AGORA2 Propionibacterium avidum 44067: Lipopolysaccharide biosynthesis
Organism: Propionibacterium avidum 44067
3 reactions and 3 genes.
Reactions are grouped by the subsystem they have in other AGORA2 strains.

- hydrogenphosphate + Sucrose ⇌ D-Fructose + D-Glucose 1-phosphate in the cytoplasm. Glucosyltransferase IV, reversible (EC 2.4.1.-), encoded by g.30858.CDS.1494. MetaNetX MNXR79288.
- CTP + 3-Deoxy-D-manno-2-octulosonate → CMP-3-deoxy-D-manno-octulosonate + Diphosphate in the cytoplasm. 3-deoxy-manno-octulosonate cytidylyltransferase (EC 2.7.7.38), encoded by g.30858.CDS.7. MetaNetX MNXR69298.
- dTDP-4-dehydro-6-deoxy-L-mannose(2-) + proton + Nicotinamide adenine dinucleotide phosphate - reduced ⇌ dTDP-L-rhamnose + Nicotinamide adenine dinucleotide phosphate in the cytoplasm. dTDP-4-dehydrorhamnose reductase, reversible (EC 1.1.1.133), encoded by g.30858.CDS.1128 or g.30858.CDS.1128. MetaNetX MNXR69950.

Genes: g.30858.CDS.1494, g.30858.CDS.7, g.30858.CDS.1128